Urea cycle in Salmonella enterica subsp enterica serovar Heidelberg str CFSAN00322
Subsystem of AGORA2 Salmonella enterica subsp enterica serovar Heidelberg str CFSAN00322, a genome-scale metabolic model of Salmonella enterica subsp enterica serovar Heidelberg str CFSAN00322, version 2.01. It holds 7 reactions and 10 genes.

- Acetyl-CoA + L-glutamate -> N-acetyl-L-glutamate(2-) + CoA + H+ in the cytosol. N-acetylglutamate synthase (EC 2.3.1.1), encoded by 1182164.3.4476_1.peg.
- N(2)-acetyl-L-ornithine + H2O <-> Acetate + Ornithine in the cytosol. Acetylornithine deacetylase, reversible (EC 3.5.1.14, 3.5.1.16), encoded by 1182164.3.2294_10.peg or 1182164.3.2446_14.peg or 1182164.3.3409_8.peg.
- Carbamoyl phosphate + Ornithine <-> L-citrulline + H+ + phosphate in the cytosol. ornithine carbamoyltransferase (EC 2.1.3.3), encoded by 1182164.3.3258_21.peg or 1182164.3.3263_21.peg.
- H+ + Ornithine -> CO2 + Putrescine in the cytosol. Ornithine Decarboxylase (EC 4.1.1.17), encoded by CFSAN00322_RS45865 or CFSAN00322_RS41560.
- S-Adenosylmethioninamine + Putrescine -> 5-Methylthioadenosine + H+ + Spermidine in the cytosol. Spermidine Synthase (EC 2.5.1.16), encoded by CFSAN00322_RS37965.
- 2-acetamido-5-oxopentanoate + NADP+ + phosphate <-> N-acetyl-L-gamma-glutamyl phosphate(3-) + H+ + NADPH in the cytosol. N-acetyl-g-glutamyl-phosphate reductase (EC 1.2.1.38), encoded by 1182164.3.2560.peg.
- L-Glutamate 5-semialdehyde -> 1-Pyrroline-5-carboxylate + H2O + H+ in the cytosol. L-Glutamate 5-Semialdehyde Dehydratase (Spontaneous), no gene assigned.

Genes: 1182164.3.4476_1.peg, 1182164.3.2294_10.peg, 1182164.3.2446_14.peg, 1182164.3.3409_8.peg, 1182164.3.2560.peg, 1182164.3.3258_21.peg, 1182164.3.3263_21.peg, CFSAN00322_RS45865, CFSAN00322_RS41560, CFSAN00322_RS37965